# 2-Oxocarboxylic acid metabolism - Lentilactobacillus buchneri subsp. silagei CD034
KEGG pathway lbn01210
Organism: Lentilactobacillus buchneri subsp. silagei CD034 (Prokaryotes > Bacteria > Bacilli > Lentilactobacillus)
Derived from the reference map by orthology, which does not show that the pathway is active here.
Class: Pathway map

Ornithine biosynthesis, glutamate => ornithine (module M00028, complete in this genome)
1. L-Glutamate => N-Acetyl-L-glutamate. Acetyl-CoA + L-Glutamate <=> CoA + N-Acetyl-L-glutamate (R00259, EC 2.3.1.1). Catalysed by glutamate N-acetyltransferase / amino-acid N-acetyltransferase: argJ (LBUCD034_1853); N-acetylglutamate synthase: LBUCD034_1232.
2. N-Acetyl-L-glutamate => N-Acetyl-L-glutamate 5-phosphate. ATP + N-Acetyl-L-glutamate <=> ADP + N-Acetyl-L-glutamate 5-phosphate (R02649, EC 2.7.2.8). Catalysed by acetylglutamate kinase: argB (LBUCD034_1852).
3. N-Acetyl-L-glutamate 5-phosphate => N-Acetyl-L-glutamate 5-semialdehyde. N-Acetyl-L-glutamate 5-semialdehyde + Orthophosphate + NADP+ <=> N-Acetyl-L-glutamate 5-phosphate + NADPH + H+ (R03443, EC 1.2.1.38). Catalysed by N-acetyl-gamma-glutamyl-phosphate reductase: argC (LBUCD034_1854).
4. N-Acetyl-L-glutamate 5-semialdehyde => N-Acetylornithine. N-Acetylornithine + 2-Oxoglutarate <=> N-Acetyl-L-glutamate 5-semialdehyde + L-Glutamate (R02283, EC 2.6.1.11). Catalysed by acetylornithine/N-succinyldiaminopimelate aminotransferase: argD (LBUCD034_1851).
5. N-Acetylornithine => L-Ornithine. N-Acetylornithine + L-Glutamate <=> L-Ornithine + N-Acetyl-L-glutamate (R02282, EC 2.3.1.35). Catalysed by glutamate N-acetyltransferase / amino-acid N-acetyltransferase: argJ.

Further reactions
  Pyruvate => (S)-2-Acetolactate. (S)-2-Acetolactate + CO2 <=> 2 Pyruvate (R00226, EC 2.2.1.6). Catalysed by acetolactate synthase I/II/III large subunit: als (LBUCD034_0052).
  3-Methyl-2-oxobutanoic acid <=> L-Valine. L-Valine + 2-Oxoglutarate <=> 3-Methyl-2-oxobutanoic acid + L-Glutamate (R01214, EC 2.6.1.42). Catalysed by branched-chain amino acid aminotransferase: ilvE1 (LBUCD034_0753), ilvE2 (LBUCD034_0754).
  2-Oxobutanoate => (S)-2-Aceto-2-hydroxybutanoate. Pyruvate + 2-Oxobutanoate <=> (S)-2-Aceto-2-hydroxybutanoate + CO2 (R08648, EC 2.2.1.6). Catalysed by acetolactate synthase I/II/III large subunit: als.
  (S)-3-Methyl-2-oxopentanoic acid <=> L-Isoleucine. L-Isoleucine + 2-Oxoglutarate <=> (S)-3-Methyl-2-oxopentanoic acid + L-Glutamate (R02199, EC 2.6.1.42). Catalysed by branched-chain amino acid aminotransferase: ilvE1, ilvE2.
  L-Aspartate => 4-Phospho-L-aspartate. ATP + L-Aspartate <=> ADP + 4-Phospho-L-aspartate (R00480, EC 2.7.2.4). Catalysed by aspartate kinase: lysc1 (LBUCD034_2078), lysc3 (LBUCD034_2405).
  4-Phospho-L-aspartate => L-Aspartate 4-semialdehyde. L-Aspartate 4-semialdehyde + Orthophosphate + NADP+ <=> 4-Phospho-L-aspartate + NADPH + H+ (R02291, EC 1.2.1.11). Catalysed by aspartate-semialdehyde dehydrogenase: asd (LBUCD034_2071).
  2-Oxoglutarate => Succinyl-CoA. 2-Oxoglutarate + CoA + NAD+ <=> Succinyl-CoA + CO2 + NADH + H+ (R08549, EC 1.2.1.105). Catalysed by dihydrolipoyl dehydrogenase: pdhD (LBUCD034_0784).
  2-Oxoadipate => Glutaryl-CoA. 2-Oxoadipate + CoA + NAD+ <=> Glutaryl-CoA + CO2 + NADH + H+ (R01933, EC 1.2.1.-). Catalysed by dihydrolipoyl dehydrogenase: pdhD.
  2-Oxoadipate <=> L-2-Aminoadipate. L-2-Aminoadipate + 2-Oxoglutarate <=> 2-Oxoadipate + L-Glutamate (R01939, EC 2.6.1.39). Catalysed by 2-aminoadipate transaminase: LBUCD034_2397.
  Pyruvate => Acetyl-CoA. Pyruvate + CoA + NAD+ <=> Acetyl-CoA + CO2 + NADH + H+ (R00209, EC 1.2.1.104). Catalysed by pyruvate dehydrogenase E1 component subunit alpha: pdhA (LBUCD034_0781); pyruvate dehydrogenase E1 component subunit beta: pdhB (LBUCD034_0782); dihydrolipoyl dehydrogenase: pdhD; pyruvate dehydrogenase E2 component (dihydrolipoyllysine-residue acetyltransferase): pdhC (LBUCD034_0783).
  (S)-2-Acetolactate => (R)-Acetoin. (S)-2-Acetolactate <=> (R)-Acetoin + CO2 (R02948, EC 4.1.1.5). Catalysed by acetolactate decarboxylase: aldB1 (LBUCD034_0051), aldB2 (LBUCD034_0198).
  3-Methyl-2-oxobutanoic acid => 2-Methylpropanoyl-CoA. 3-Methyl-2-oxobutanoic acid + CoA + NAD+ <=> 2-Methylpropanoyl-CoA + CO2 + NADH + H+ (R01210, EC 1.2.1.25). Catalysed by dihydrolipoyl dehydrogenase: pdhD.
  2-Oxobutanoate <=> (S)-2-Aminobutanoate. (S)-2-Aminobutanoate + 2-Oxoglutarate <=> 2-Oxobutanoate + L-Glutamate (R10991, EC 2.6.1.42). Catalysed by branched-chain amino acid aminotransferase: ilvE1, ilvE2.
  (S)-3-Methyl-2-oxopentanoic acid => (S)-2-Methylbutanoyl-CoA. (S)-3-Methyl-2-oxopentanoic acid + CoA + NAD+ <=> (S)-2-Methylbutanoyl-CoA + CO2 + NADH + H+ (R03171, EC 1.2.1.25). Catalysed by dihydrolipoyl dehydrogenase: pdhD.
  4-Methyl-2-oxopentanoate <=> L-Leucine. L-Leucine + 2-Oxoglutarate <=> 4-Methyl-2-oxopentanoate + L-Glutamate (R01090, EC 2.6.1.42). Catalysed by branched-chain amino acid aminotransferase: ilvE1, ilvE2.
  4-Methyl-2-oxopentanoate => 3-Methylbutanoyl-CoA. 4-Methyl-2-oxopentanoate + CoA + NAD+ <=> 3-Methylbutanoyl-CoA + CO2 + NADH + H+ (R01651, EC 1.2.1.25). Catalysed by dihydrolipoyl dehydrogenase: pdhD.
  L-Alanine <=> Pyruvate. L-Alanine + Glyoxylate <=> Pyruvate + Glycine (R00369, EC 2.6.1.-). Catalysed by 2-aminoadipate transaminase: LBUCD034_2397.
  Links 2-Oxo-5-methylthiopentanoic acid and Homomethionine. 2-Oxo-5-methylthiopentanoic acid + L-Amino acid <=> Homomethionine + 2-Oxo acid (R08622, EC 2.6.1.-). Catalysed by branched-chain amino acid aminotransferase: ilvE1, ilvE2.
  Links 2-Oxo-6-methylthiohexanoic acid and Dihomomethionine. 2-Oxo-6-methylthiohexanoic acid + L-Amino acid <=> Dihomomethionine + 2-Oxo acid (R08626, EC 2.6.1.-). Catalysed by branched-chain amino acid aminotransferase: ilvE1, ilvE2.

Modules complete in this genome
  Ornithine biosynthesis, glutamate => ornithine (M00028)
  Pyruvate oxidation, pyruvate => acetyl-CoA (M00307)
